SRR9275549.asm1 (Gibbons-Lab/2021_microbiome_course_data): Sterol Biosynthesis
Organism: an organism or community that the file does not name
4 reactions and 1 gene.
The model file names no subsystems; reactions are grouped by the subsystem or pathway that their identifiers have in BiGG, VMH, KEGG or MetaCyc, so a group may be only a fragment of its pathway.

1. Hydroxymethylglutaryl CoA reductase, EC 1.1.1.34
   CoA + R Mevalonate + 2 NADP+ <-> 2 H+ + Hydroxymethylglutaryl CoA + 2 NADPH  (cytosol)

2. Mevalonate kinase  atp, EC 2.7.1.36
   ATP + R Mevalonate -> R 5 Phosphomevalonate + ADP + H+  (cytosol)
   Genes: k141_106_126

3. Phosphomevalonate kinase, EC 2.7.4.2
   R 5 Phosphomevalonate + ATP -> R 5 Diphosphomevalonate + ADP  (cytosol)

4. Diphosphomevalonate decarboxylase, EC 4.1.1.33
   R 5 Diphosphomevalonate + ATP -> ADP + CO2 + Isopentenyl diphosphate + Phosphate  (cytosol)